Glycerophospholipid metabolism in Clostridioides difficile CD196 (part 2 of 2)
Subsystem of Clostridium difficile CD196 (MrKort/sbml-glpk_converter), a genome-scale metabolic model of Clostridioides difficile CD196. It holds 172 reactions and 22 genes.

89. anteisoheptadecanoyl-phosphatidic acid phosphatase, EC 3.1.3.4
   Water + 1,2-dianteisoheptadecanoyl-sn-glycerol 3-phosphate (14-methyl-hexadecanoyl, anteiso-C17) -> hydrogenphosphate + 1,2-Dianteisoheptadecanoyl-sn-glycerol  (cytosol)

90. anteisoheptadecanoyl-UDP-glucosyltransferase (monoglucosyl)
   UDPglucose + 1,2-Dianteisoheptadecanoyl-sn-glycerol <-> proton + UDP + Monoglucosyl-1,2 dianteisoheptadecanoylglycerol  (cytosol)
   Genes: 645462.11.peg.2723

91. anteisoheptadecanoyl-UDP-glucosyltransferase (diglucosyl)
   UDPglucose + Monoglucosyl-1,2 dianteisoheptadecanoylglycerol <-> proton + UDP + Diglucosyl-1,2 dianteisoheptadecanoylglycerol  (cytosol)
   Genes: 645462.11.peg.2723

92. anteisoheptadecanoyl-Diacylglycerol kinase, EC 2.7.1.107
   ATP + 1,2-Dianteisoheptadecanoyl-sn-glycerol -> proton + ADP + 1,2-dianteisoheptadecanoyl-sn-glycerol 3-phosphate (14-methyl-hexadecanoyl, anteiso-C17)  (cytosol)
   Genes: 645462.11.peg.2432

93. isotetradecanoyl-glycerol-3-phosphate O-acyltransferase, EC 2.3.1.15
   proton + fa1coa,Iso-C14:0 CoA Isotetradecanoyl-CoA + Glycerol 3-phosphate -> Coenzyme A + 1-isotetradecanoyl-sn-glycerol 3-phosphate (12-methyl-tridecanoyl, iso-C14)  (cytosol)
   Genes: 645462.11.peg.2628 and 645462.11.peg.1088

94. isotetradecanoyl-1-acylglycerol-3-phosphate O-acyltransferase, EC 2.3.1.51
   fa1coa,Iso-C14:0 CoA Isotetradecanoyl-CoA + 1-isotetradecanoyl-sn-glycerol 3-phosphate (12-methyl-tridecanoyl, iso-C14) -> proton + Coenzyme A + 1,2-diisotetradecanoyl-sn-glycerol 3-phosphate (12-methyl-tridecanoyl, iso-C14)  (cytosol)
   Genes: 645462.11.peg.1847 or 645462.11.peg.1743

95. isotetradecanoyl-phosphatidate cytidylyltransferase, EC 2.7.7.41
   proton + 1,2-diisotetradecanoyl-sn-glycerol 3-phosphate (12-methyl-tridecanoyl, iso-C14) + CTP -> Diphosphate + CDP-1,2-diisotetradecanoylglycerol (12-methyl-tridecanoyl, iso-C14)  (cytosol)
   Genes: 645462.11.peg.2124

96. isotetradecanoyl-CDPdiacylglycerolsn-glycerol-3-phosphate 3-phosphatidyltransferase, EC 2.7.8.5
   CDP-1,2-diisotetradecanoylglycerol (12-methyl-tridecanoyl, iso-C14) + Glycerol 3-phosphate -> proton + CMP + Phosphatidylglycerophosphate (12-methyltridecanoyl, iso-C14)  (cytosol)
   Genes: 645462.11.peg.1249

97. isotetradecanoyl-Phosphatidylglycerophosphate phosphohydrolase, EC 3.1.3.27
   Water + Phosphatidylglycerophosphate (12-methyltridecanoyl, iso-C14) -> hydrogenphosphate + Phosphatidylglycerol (12-methyltridecanoyl, iso-C14)  (cytosol)
   Genes: 645462.11.peg.2687

98. isopentadecanoyl-glycerol-3-phosphate O-acyltransferase, EC 2.3.1.15
   proton + fa3coa,Iso-C15:0 CoA Isopentadecanoyl-CoA + Glycerol 3-phosphate -> Coenzyme A + 1-isopentadecanoyl-sn-glycerol 3-phosphate (13-methyl-tetradecanoyl, iso-C15)  (cytosol)
   Genes: 645462.11.peg.2628 and 645462.11.peg.1088

99. isopentadecanoyl-1-acylglycerol-3-phosphate O-acyltransferase, EC 2.3.1.51
   fa3coa,Iso-C15:0 CoA Isopentadecanoyl-CoA + 1-isopentadecanoyl-sn-glycerol 3-phosphate (13-methyl-tetradecanoyl, iso-C15) -> proton + Coenzyme A + 1,2-diisopentadecanoyl-sn-glycerol 3-phosphate (13-methyl-tetradecanoyl, iso-C15)  (cytosol)
   Genes: 645462.11.peg.1847 or 645462.11.peg.1743

100. isopentadecanoyl-phosphatidate cytidylyltransferase, EC 2.7.7.41
   proton + 1,2-diisopentadecanoyl-sn-glycerol 3-phosphate (13-methyl-tetradecanoyl, iso-C15) + CTP -> Diphosphate + CDP-1,2-diisopentadecanoylglycerol (13-methyl-tetradecanoyl, iso-C15)  (cytosol)
   Genes: 645462.11.peg.2124

101. isopentadecanoyl-CDPdiacylglycerolsn-glycerol-3-phosphate 3-phosphatidyltransferase, EC 2.7.8.5
   CDP-1,2-diisopentadecanoylglycerol (13-methyl-tetradecanoyl, iso-C15) + Glycerol 3-phosphate -> proton + CMP + Phosphatidylglycerophosphate (13-methyltetradecanoyl, iso-C15)  (cytosol)
   Genes: 645462.11.peg.1249

102. isopentadecanoyl-Phosphatidylglycerophosphate phosphohydrolase, EC 3.1.3.27
   Water + Phosphatidylglycerophosphate (13-methyltetradecanoyl, iso-C15) -> hydrogenphosphate + Phosphatidylglycerol (13-methyltetradecanoyl, iso-C15)  (cytosol)
   Genes: 645462.11.peg.2687

103. isohexadecanoyl-glycerol-3-phosphate O-acyltransferase, EC 2.3.1.15
   proton + fa6coa,Iso-C16:0 CoA Isohexadecanoyl-CoA + Glycerol 3-phosphate -> Coenzyme A + 1-isohexadecanoyl-sn-glycerol 3-phosphate (14-methyl-pentadecanoyl, iso-C16)  (cytosol)
   Genes: 645462.11.peg.2628 and 645462.11.peg.1088

104. isohexadecanoyl-1-acylglycerol-3-phosphate O-acyltransferase, EC 2.3.1.51
   fa6coa,Iso-C16:0 CoA Isohexadecanoyl-CoA + 1-isohexadecanoyl-sn-glycerol 3-phosphate (14-methyl-pentadecanoyl, iso-C16) -> proton + Coenzyme A + 1,2-diisohexadecanoyl-sn-glycerol 3-phosphate (14-methyl-pentadecanoyl, iso-C16)  (cytosol)
   Genes: 645462.11.peg.1847 or 645462.11.peg.1743

105. isohexadecanoyl-phosphatidate cytidylyltransferase, EC 2.7.7.41
   proton + 1,2-diisohexadecanoyl-sn-glycerol 3-phosphate (14-methyl-pentadecanoyl, iso-C16) + CTP -> Diphosphate + CDP-1,2-diisohexadecanoylglycerol (14-methyl-pentadecanoyl, iso-C16)  (cytosol)
   Genes: 645462.11.peg.2124

106. isohexadecanoyl-CDPdiacylglycerolsn-glycerol-3-phosphate 3-phosphatidyltransferase, EC 2.7.8.5
   CDP-1,2-diisohexadecanoylglycerol (14-methyl-pentadecanoyl, iso-C16) + Glycerol 3-phosphate -> proton + CMP + Phosphatidylglycerophosphate (14-methylpentadecanoyl, iso-C16)  (cytosol)
   Genes: 645462.11.peg.1249

107. isohexadecanoyl-Phosphatidylglycerophosphate phosphohydrolase, EC 3.1.3.27
   Water + Phosphatidylglycerophosphate (14-methylpentadecanoyl, iso-C16) -> hydrogenphosphate + Phosphatidylglycerol (14-methylpentadecanoyl, iso-C16)  (cytosol)
   Genes: 645462.11.peg.2687

108. isoheptadecanoyl-glycerol-3-phosphate O-acyltransferase, EC 2.3.1.15
   fa11coa, Iso-C17:0 CoA Isoheptadecanoyl-CoA + Glycerol 3-phosphate -> Coenzyme A + 1-isoheptadecanoyl-sn-glycerol 3-phosphate (15-methyl-hexadecanoyl, iso-C17)  (cytosol)
   Genes: 645462.11.peg.2628 and 645462.11.peg.1088

109. isoheptadecanoyl-1-acylglycerol-3-phosphate O-acyltransferase, EC 2.3.1.51
   fa11coa, Iso-C17:0 CoA Isoheptadecanoyl-CoA + 1-isoheptadecanoyl-sn-glycerol 3-phosphate (15-methyl-hexadecanoyl, iso-C17) -> Coenzyme A + 1,2-diisoheptadecanoyl-sn-glycerol 3-phosphate (15-methyl-hexadecanoyl, iso-C17)  (cytosol)
   Genes: 645462.11.peg.1847 or 645462.11.peg.1743

110. isoheptadecanoyl-phosphatidate cytidylyltransferase, EC 2.7.7.41
   proton + 1,2-diisoheptadecanoyl-sn-glycerol 3-phosphate (15-methyl-hexadecanoyl, iso-C17) + CTP -> Diphosphate + CDP-1,2-diisoheptadecanoylglycerol (15-methyl-hexadecanoyl, iso-C17)  (cytosol)
   Genes: 645462.11.peg.2124

111. isoheptadecanoyl-CDPdiacylglycerolsn-glycerol-3-phosphate 3-phosphatidyltransferase, EC 2.7.8.5
   CDP-1,2-diisoheptadecanoylglycerol (15-methyl-hexadecanoyl, iso-C17) + Glycerol 3-phosphate -> proton + CMP + Phosphatidylglycerophosphate (15-methyl-hexadecanoyl, iso-C17)  (cytosol)
   Genes: 645462.11.peg.1249

112. isoheptadecanoyl-Phosphatidylglycerophosphate phosphohydrolase, EC 3.1.3.27
   Water + Phosphatidylglycerophosphate (15-methyl-hexadecanoyl, iso-C17) -> hydrogenphosphate + Phosphatidylglycerol (15-methyl-hexadecanoyl, iso-C17)  (cytosol)
   Genes: 645462.11.peg.2687

113. isoheptadecanoyl-CDPdiacylglycerol-serine O-phosphatidyltransferase, EC 2.7.8.8
   CDP-1,2-diisoheptadecanoylglycerol (15-methyl-hexadecanoyl, iso-C17) + L-serine -> proton + CMP + Phosphatidylserine (15-methyl-hexadecanoyl, iso-C17)  (cytosol)

114. isoheptadecanoyl-phosphatidylserine decarboxylase, EC 4.1.1.65
   proton + Phosphatidylserine (15-methyl-hexadecanoyl, iso-C17) -> carbon dioxide + Phosphatidylethanolamine (15-methyl-hexadecanoyl, iso-C17)  (cytosol)

115. isoheptadecanoyl-phosphatidic acid phosphatase, EC 3.1.3.4
   Water + 1,2-diisoheptadecanoyl-sn-glycerol 3-phosphate (15-methyl-hexadecanoyl, iso-C17) -> hydrogenphosphate + 1,2-Diisoheptadecanoyl-sn-glycerol  (cytosol)

116. isoheptadecanoyl-Diacylglycerol kinase, EC 2.7.1.107
   ATP + 1,2-Diisoheptadecanoyl-sn-glycerol -> proton + ADP + 1,2-diisoheptadecanoyl-sn-glycerol 3-phosphate (15-methyl-hexadecanoyl, iso-C17)  (cytosol)
   Genes: 645462.11.peg.2432

117. glycerol-3-phosphate cytidylyltransferase, EC 2.7.7.39
   proton + CTP + Glycerol 3-phosphate -> Diphosphate + CDPglycerol  (cytosol)

118. glycerol-3-phosphate dehydrogenase (NAD), EC 1.1.1.94
   Nicotinamide adenine dinucleotide + Glycerol 3-phosphate <-> proton + Nicotinamide adenine dinucleotide - reduced + Dihydroxyacetone phosphate  (cytosol)
   Genes: 645462.11.peg.2627

119. glycerol-3-phosphate dehydrogenase (NADP), EC 1.1.1.94
   Nicotinamide adenine dinucleotide phosphate + Glycerol 3-phosphate <-> proton + Nicotinamide adenine dinucleotide phosphate - reduced + Dihydroxyacetone phosphate  (cytosol)
   Genes: 645462.11.peg.2627

120. Phosphatidylserine syntase (n-C14:0), EC 2.7.8.8
   CDP-1,2-ditetradecanoylglycerol + L-serine -> proton + CMP + phosphatidylserine (ditetradecanoyl, n-C14:0)  (cytosol)

121. Phosphatidylserine decarboxylase (n-C14:0), EC 4.1.1.65
   proton + phosphatidylserine (ditetradecanoyl, n-C14:0) -> carbon dioxide + phosphatidylethanolamine (ditetradecanoyl, n-C14:0)  (cytosol)

122. anteisopentadecanoyl-UDP-glucosyltransferase (monoglucosyl)
   UDPglucose + 1,2-Dianteisopentadecanoyl-sn-glycerol <-> proton + UDP + Monoglucosyl-1,2 dianteisopentadecanoylglycerol  (cytosol)
   Genes: 645462.11.peg.2723

123. anteisopentadecanoyl-UDP-glucosyltransferase (diglucosyl)
   UDPglucose + Monoglucosyl-1,2 dianteisopentadecanoylglycerol <-> proton + UDP + Diglucosyl-1,2 dianteisopentadecanoylglycerol  (cytosol)
   Genes: 645462.11.peg.2723

124. apolipoprotein N acyl transferase, EC 2.3.1.-
   Water + 2,3,4,5-Tetrahydrodipicolinate + Acetyl-CoA <-> Coenzyme A + N Acetyl L 2 amino 6 oxopimelate  (cytosol)
   Genes: 645462.11.peg.3237

125. diacylglycerol kinase (n-C12:0), EC 2.7.1.107
   ATP + 1,2-Diacyl-sn-glycerol (didodecanoyl, n-C12:0) -> proton + ADP + 1,2-didodecanoyl-sn-glycerol 3-phosphate  (cytosol)
   Genes: 645462.11.peg.2432

126. diacylglycerol kinase (n-C14:0), EC 2.7.1.107
   ATP + 1,2-Diacyl-sn-glycerol (ditetradecanoyl, n-C14:0) -> proton + ADP + 1,2-ditetradecanoyl-sn-glycerol 3-phosphate  (cytosol)
   Genes: 645462.11.peg.2432

127. diacylglycerol kinase (n-C14:1), EC 2.7.1.107
   ATP + 1,2-Diacyl-sn-glycerol (ditetradec-7-enoyl, n-C14:1) -> proton + ADP + 1,2-ditetradec-7-enoyl-sn-glycerol 3-phosphate  (cytosol)
   Genes: 645462.11.peg.2432

128. diacylglycerol kinase (n-C16:0), EC 2.7.1.107
   ATP + 1,2-Diacyl-sn-glycerol (dihexadecanoyl, n-C16:0) -> proton + ADP + 1,2-dihexadecanoyl-sn-glycerol 3-phosphate  (cytosol)
   Genes: 645462.11.peg.2432

129. diacylglycerol kinase (n-C16:1), EC 2.7.1.107
   ATP + 1,2-Diacyl-sn-glycerol (dihexadec-9-enoyl, n-C16:1) -> proton + ADP + 1,2-dihexadec-9-enoyl-sn-glycerol 3-phosphate  (cytosol)
   Genes: 645462.11.peg.2432

130. diacylglycerol kinase (n-C18:1), EC 2.7.1.107
   ATP + 1,2-Diacyl-sn-glycerol (dioctadec-11-enoyl, n-C18:1) -> proton + ADP + 1,2-dioctadec-11-enoyl-sn-glycerol 3-phosphate  (cytosol)
   Genes: 645462.11.peg.2432

131. Glycerophosphodiester phosphodiesterase (Glycerophosphocholine), EC 3.1.4.46
   Water + sn-Glycero-3-phosphocholine -> proton + Glycerol 3-phosphate + Choline  (cytosol)
   Genes: 645462.11.peg.1683 or 645462.11.peg.1329

132. anteisopentadecanoyl-Diacylglycerol kinase, EC 2.7.1.107
   ATP + 1,2-Dianteisopentadecanoyl-sn-glycerol -> proton + ADP + 1,2-dianteisopentadecanoyl-sn-glycerol 3-phosphate (12-methyl-tetradecanoyl, anteiso-C15)  (cytosol)
   Genes: 645462.11.peg.2432

133. isohexadecanoyl-Diacylglycerol kinase, EC 2.7.1.107
   ATP + 1,2-Diisohexadecanoyl-sn-glycerol -> proton + ADP + 1,2-diisohexadecanoyl-sn-glycerol 3-phosphate (14-methyl-pentadecanoyl, iso-C16)  (cytosol)
   Genes: 645462.11.peg.2432

134. isopentadecanoyl-Diacylglycerol kinase, EC 2.7.1.107
   ATP + 1,2-Diisopentadecanoyl-sn-glycerol -> proton + ADP + 1,2-diisopentadecanoyl-sn-glycerol 3-phosphate (13-methyl-tetradecanoyl, iso-C15)  (cytosol)
   Genes: 645462.11.peg.2432

135. isotetradecanoyl-Diacylglycerol kinase, EC 2.7.1.107
   ATP + 1,2-Diisotetradecanoyl-sn-glycerol -> proton + ADP + 1,2-diisotetradecanoyl-sn-glycerol 3-phosphate (12-methyl-tridecanoyl, iso-C14)  (cytosol)
   Genes: 645462.11.peg.2432

136. Lysophospholipase L1 (2-acylglycerophosphoethanolamine, n-C12:0), EC 3.1.1.5
   Water + 1-Acyl-sn-glycero-3-phosphoethanolamine (n-C12:0) -> proton + laurate + sn-Glycero-3-phosphoethanolamine  (cytosol)
   Genes: 645462.11.peg.1580 or 645462.11.peg.1583

137. Glycerophosphodiester phosphodiesterase (Glycerophosphoethanolamine), EC 3.1.4.46
   Water + sn-Glycero-3-phosphoethanolamine -> proton + etha + Glycerol 3-phosphate  (cytosol)
   Genes: 645462.11.peg.1683 or 645462.11.peg.1329

138. Lysophospholipase L1 (2-acylglycerophosphoethanolamine, n-C14:0), EC 3.1.1.5
   Water + 1-Acyl-sn-glycero-3-phosphoethanolamine (n-C14:0) -> proton + tetradecanoate (n-C14:0) + sn-Glycero-3-phosphoethanolamine  (cytosol)
   Genes: 645462.11.peg.1580 or 645462.11.peg.1583

139. Lysophospholipase L1 (2-acylglycerophosphoethanolamine, n-C14:1), EC 3.1.1.5
   Water + 1-Acyl-sn-glycero-3-phosphoethanolamine (n-C14:1) -> proton + sn-Glycero-3-phosphoethanolamine + tetradecenoate (n-C14:1)  (cytosol)
   Genes: 645462.11.peg.1580 or 645462.11.peg.1583

140. Lysophospholipase L1 (2-acylglycerophosphoethanolamine, n-C16:0), EC 3.1.1.5
   Water + 1-Acyl-sn-glycero-3-phosphoethanolamine (n-C16:0) -> proton + Hexadecanoate (n-C16:0) + sn-Glycero-3-phosphoethanolamine  (cytosol)
   Genes: 645462.11.peg.1580 or 645462.11.peg.1583

141. Lysophospholipase L1 (2-acylglycerophosphoethanolamine, n-C16:1), EC 3.1.1.5
   Water + 1-Acyl-sn-glycero-3-phosphoethanolamine (n-C16:1) -> proton + Hexadecenoate (n-C16:1) + sn-Glycero-3-phosphoethanolamine  (cytosol)
   Genes: 645462.11.peg.1580 or 645462.11.peg.1583

142. Lysophospholipase L1 (2-acylglycerophosphoethanolamine, n-C18:0), EC 3.1.1.5
   Water + 1-Acyl-sn-glycero-3-phosphoethanolamine (n-C18:0) -> proton + octadecanoate (n-C18:0) + sn-Glycero-3-phosphoethanolamine  (cytosol)
   Genes: 645462.11.peg.1580 or 645462.11.peg.1583

143. Lysophospholipase L1 (2-acylglycerophosphoethanolamine, n-C18:1), EC 3.1.1.5
   Water + 1-Acyl-sn-glycero-3-phosphoethanolamine (n-C18:1) -> proton + octadecenoate (n-C18:1) + sn-Glycero-3-phosphoethanolamine  (cytosol)
   Genes: 645462.11.peg.1580 or 645462.11.peg.1583

144. Lysophospholipase L1 (2-acylglycerophosphoglycerol, n-C12:0), EC 3.1.1.5
   Water + 1-Acyl-sn-glycero-3-phosphoglycerol (n-C12:0) -> proton + laurate + Glycerophosphoglycerol  (cytosol)
   Genes: 645462.11.peg.1580 or 645462.11.peg.1583

145. Glycerophosphodiester phosphodiesterase (Glycerophosphoglycerol), EC 3.1.4.46
   Water + Glycerophosphoglycerol -> proton + Glycerol + Glycerol 3-phosphate  (cytosol)
   Genes: 645462.11.peg.1683 or 645462.11.peg.1329

146. Lysophospholipase L1 (2-acylglycerophosphoglycerol, n-C14:0), EC 3.1.1.5
   Water + 1-Acyl-sn-glycero-3-phosphoglycerol (n-C14:0) -> proton + tetradecanoate (n-C14:0) + Glycerophosphoglycerol  (cytosol)
   Genes: 645462.11.peg.1580 or 645462.11.peg.1583

147. Lysophospholipase L1 (2-acylglycerophosphoglycerol, n-C14:1), EC 3.1.1.5
   Water + 1-Acyl-sn-glycero-3-phosphoglycerol (n-C14:1) -> proton + Glycerophosphoglycerol + tetradecenoate (n-C14:1)  (cytosol)
   Genes: 645462.11.peg.1580 or 645462.11.peg.1583

148. Lysophospholipase L1 (2-acylglycerophosphoglycerol, n-C16:0), EC 3.1.1.5
   Water + 1-Acyl-sn-glycero-3-phosphoglycerol (n-C16:0) -> proton + Hexadecanoate (n-C16:0) + Glycerophosphoglycerol  (cytosol)
   Genes: 645462.11.peg.1580 or 645462.11.peg.1583

149. Lysophospholipase L1 (2-acylglycerophosphoglycerol, n-C16:1), EC 3.1.1.5
   Water + 1-Acyl-sn-glycero-3-phosphoglycerol (n-C16:1) -> proton + Hexadecenoate (n-C16:1) + Glycerophosphoglycerol  (cytosol)
   Genes: 645462.11.peg.1580 or 645462.11.peg.1583

150. Lysophospholipase L1 (2-acylglycerophosphoglycerol, n-C18:0), EC 3.1.1.5
   Water + 1-Acyl-sn-glycero-3-phosphoglycerol (n-C18:0) -> proton + octadecanoate (n-C18:0) + Glycerophosphoglycerol  (cytosol)
   Genes: 645462.11.peg.1580 or 645462.11.peg.1583

151. Lysophospholipase L1 (2-acylglycerophosphoglycerol, n-C18:1), EC 3.1.1.5
   Water + 1-Acyl-sn-glycero-3-phosphoglycerol (n-C18:1) -> proton + octadecenoate (n-C18:1) + Glycerophosphoglycerol  (cytosol)
   Genes: 645462.11.peg.1580 or 645462.11.peg.1583

152. Lysophospholipase L2 (2-acylglycerophosphotidate, n-C12:0), EC 3.1.1.5
   Water + 2-dodecanoyl-sn-glycerol 3-phosphate -> 2 proton + laurate + Glycerol 3-phosphate  (cytosol)
   Genes: 645462.11.peg.1580 or 645462.11.peg.1583

153. Lysophospholipase L2 (2-acylglycerophosphotidate, n-C14:0), EC 3.1.1.5
   Water + 2-tetradecanoyl-sn-glycerol 3-phosphate -> 2 proton + tetradecanoate (n-C14:0) + Glycerol 3-phosphate  (cytosol)
   Genes: 645462.11.peg.1580 or 645462.11.peg.1583

154. Lysophospholipase L2 (2-acylglycerophosphotidate, n-C14:1), EC 3.1.1.5
   Water + 2-tetradec-7-enoyl-sn-glycerol 3-phosphate -> 2 proton + Glycerol 3-phosphate + tetradecenoate (n-C14:1)  (cytosol)
   Genes: 645462.11.peg.1580 or 645462.11.peg.1583

155. Lysophospholipase L2 (2-acylglycerophosphotidate, n-C16:0), EC 3.1.1.5
   Water + 2-hexadecanoyl-sn-glycerol 3-phosphate -> 2 proton + Hexadecanoate (n-C16:0) + Glycerol 3-phosphate  (cytosol)
   Genes: 645462.11.peg.1580 or 645462.11.peg.1583

156. Lysophospholipase L2 (2-acylglycerophosphotidate, n-C16:1), EC 3.1.1.5
   Water + 2-hexadec-9-enoyl-sn-glycerol 3-phosphate -> 2 proton + Hexadecenoate (n-C16:1) + Glycerol 3-phosphate  (cytosol)
   Genes: 645462.11.peg.1580 or 645462.11.peg.1583

157. Lysophospholipase L2 (2-acylglycerophosphotidate, n-C18:0), EC 3.1.1.5
   Water + 2-octadecanoyl-sn-glycerol 3-phosphate -> 2 proton + octadecanoate (n-C18:0) + Glycerol 3-phosphate  (cytosol)
   Genes: 645462.11.peg.1580 or 645462.11.peg.1583

158. Lysophospholipase L2 (2-acylglycerophosphotidate, n-C18:1), EC 3.1.1.5
   Water + 2-octadec-11-enoyl-sn-glycerol 3-phosphate -> 2 proton + octadecenoate (n-C18:1) + Glycerol 3-phosphate  (cytosol)
   Genes: 645462.11.peg.1580 or 645462.11.peg.1583

159. Lysophospholipase L2 (2-acylglycerophosphoethanolamine, n-C12:0), EC 3.1.1.5
   Water + 2-Acyl-sn-glycero-3-phosphoethanolamine (n-C12:0) -> proton + laurate + sn-Glycero-3-phosphoethanolamine  (cytosol)
   Genes: 645462.11.peg.1580 or 645462.11.peg.1583

160. Lysophospholipase L2 (2-acylglycerophosphoethanolamine, n-C14:0), EC 3.1.1.5
   Water + 2-Acyl-sn-glycero-3-phosphoethanolamine (n-C14:0) -> proton + tetradecanoate (n-C14:0) + sn-Glycero-3-phosphoethanolamine  (cytosol)
   Genes: 645462.11.peg.1580 or 645462.11.peg.1583

161. Lysophospholipase L2 (2-acylglycerophosphoethanolamine, n-C14:1), EC 3.1.1.5
   Water + 2-Acyl-sn-glycero-3-phosphoethanolamine (n-C14:1) -> proton + sn-Glycero-3-phosphoethanolamine + tetradecenoate (n-C14:1)  (cytosol)
   Genes: 645462.11.peg.1580 or 645462.11.peg.1583

162. Lysophospholipase L2 (2-acylglycerophosphoethanolamine, n-C16:0), EC 3.1.1.5
   Water + 2-Acyl-sn-glycero-3-phosphoethanolamine (n-C16:0) -> proton + Hexadecanoate (n-C16:0) + sn-Glycero-3-phosphoethanolamine  (cytosol)
   Genes: 645462.11.peg.1580 or 645462.11.peg.1583

163. Lysophospholipase L2 (2-acylglycerophosphoethanolamine, n-C16:1), EC 3.1.1.5
   Water + 2-Acyl-sn-glycero-3-phosphoethanolamine (n-C16:1) -> proton + Hexadecenoate (n-C16:1) + sn-Glycero-3-phosphoethanolamine  (cytosol)
   Genes: 645462.11.peg.1580 or 645462.11.peg.1583

164. Lysophospholipase L2 (2-acylglycerophosphoethanolamine, n-C18:0), EC 3.1.1.5
   Water + 2-Acyl-sn-glycero-3-phosphoethanolamine (n-C18:0) -> proton + octadecanoate (n-C18:0) + sn-Glycero-3-phosphoethanolamine  (cytosol)
   Genes: 645462.11.peg.1580 or 645462.11.peg.1583

165. Lysophospholipase L2 (2-acylglycerophosphoethanolamine, n-C18:1), EC 3.1.1.5
   Water + 2-Acyl-sn-glycero-3-phosphoethanolamine (n-C18:1) -> proton + octadecenoate (n-C18:1) + sn-Glycero-3-phosphoethanolamine  (cytosol)
   Genes: 645462.11.peg.1580 or 645462.11.peg.1583

166. Lysophospholipase L2 (2-acylglycerophosphoglycerol, n-C12:0), EC 3.1.1.5
   Water + 2-Acyl-sn-glycero-3-phosphoglycerol (n-C12:0) -> proton + laurate + Glycerophosphoglycerol  (cytosol)
   Genes: 645462.11.peg.1580 or 645462.11.peg.1583

167. Lysophospholipase L2 (2-acylglycerophosphoglycerol, n-C14:0), EC 3.1.1.5
   Water + 2-Acyl-sn-glycero-3-phosphoglycerol (n-C14:0) -> proton + tetradecanoate (n-C14:0) + Glycerophosphoglycerol  (cytosol)
   Genes: 645462.11.peg.1580 or 645462.11.peg.1583

168. Lysophospholipase L2 (2-acylglycerophosphoglycerol, n-C14:1), EC 3.1.1.5
   Water + 2-Acyl-sn-glycero-3-phosphoglycerol (n-C14:1) -> proton + Glycerophosphoglycerol + tetradecenoate (n-C14:1)  (cytosol)
   Genes: 645462.11.peg.1580 or 645462.11.peg.1583

169. Lysophospholipase L2 (2-acylglycerophosphoglycerol, n-C16:0), EC 3.1.1.5
   Water + 2-Acyl-sn-glycero-3-phosphoglycerol (n-C16:0) -> proton + Hexadecanoate (n-C16:0) + Glycerophosphoglycerol  (cytosol)
   Genes: 645462.11.peg.1580 or 645462.11.peg.1583

170. Lysophospholipase L2 (2-acylglycerophosphoglycerol, n-C16:1), EC 3.1.1.5
   Water + 2-Acyl-sn-glycero-3-phosphoglycerol (n-C16:1) -> proton + Hexadecenoate (n-C16:1) + Glycerophosphoglycerol  (cytosol)
   Genes: 645462.11.peg.1580 or 645462.11.peg.1583

171. Lysophospholipase L2 (2-acylglycerophosphoglycerol, n-C18:0), EC 3.1.1.5
   Water + 2-Acyl-sn-glycero-3-phosphoglycerol (n-C18:0) -> proton + octadecanoate (n-C18:0) + Glycerophosphoglycerol  (cytosol)
   Genes: 645462.11.peg.1580 or 645462.11.peg.1583

172. Lysophospholipase L2 (2-acylglycerophosphoglycerol, n-C18:1), EC 3.1.1.5
   Water + 2-Acyl-sn-glycero-3-phosphoglycerol (n-C18:1) -> proton + octadecenoate (n-C18:1) + Glycerophosphoglycerol  (cytosol)
   Genes: 645462.11.peg.1580 or 645462.11.peg.1583